1284663.3 (emmamglass/PATHGENN): Phosphonate and phosphinate metabolism
Organism: Lactiplantibacillus plantarum ZJ316
3 reactions and 3 genes.
The model file names no subsystems; reactions are grouped by the subsystem or pathway that their identifiers have in BiGG, VMH, KEGG or MetaCyc, so a group may be only a fragment of its pathway.
The model names genes by KEGG entries, such as lpt:zj316_0778. These are probably homologs, not this organism's own genes.

- Ciliatine + Pyruvate <-> Phosphonoacetaldehyde + L-Alanine in the cytosol. (2-Aminoethyl)phosphonate:pyruvate aminotransferase (EC 2.6.1.37), encoded by lpt:zj316_0778.
- Phosphonoacetaldehyde + H2O -> Phosphate + H+ + Acetaldehyde in the cytosol. 2-Phosphonoacetaldehyde phosphonohydrolase (EC 3.11.1.1), encoded by lpt:zj316_0779.
- Demethylphosphinothricin + Acetyl-CoA <-> N-Adpt + CoA + H+ in the cytosol. acetyl-CoA:demethylphosphinothricin N-acetyltransferase (EC 2.3.1.-, 2.3.1.183), encoded by vct:JV59_32675.

Genes: lpt:zj316_0778, vct:JV59_32675, lpt:zj316_0779